Transport, Inner Membrane in an organism or community that the file does not name (part 1 of 2)
Subsystem of iAF1260_fromGAMS (auz107/DS_Lab), a genome-scale metabolic model of an organism or community that the file does not name. It holds 299 reactions.
The model file names no subsystems; reactions are grouped by the subsystem or pathway that their identifiers have in BiGG, VMH, KEGG or MetaCyc, so a group may be only a fragment of its pathway.

1. N-Acetyl-D-glucosamine transport via PEP:Pyr PTS  (periplasm) (ACGAptspp)
   N-Acetyl-D-glucosamine [periplasm] + Phosphoenolpyruvate [cytosol] -> N-Acetyl-D-glucosamine 6-phosphate [cytosol] + Pyruvate [periplasm]

2. pyruvate reversible transport via proton symport (periplasm) (PYRt2rpp)
   Pyruvate + H+ <-> H+ + Pyruvate  (periplasm)

3. N-acetyl-D-mannosamine transport via PTS  (periplasm) (ACMANAptspp)
   N-Acetyl-D-mannosamine [periplasm] + Phosphoenolpyruvate [cytosol] -> N-Acetyl-D-mannosamine 6-phosphate [cytosol] + Pyruvate [periplasm]

4. N-acetylmuramate transport via PEP:Pyr PTS (periplasm) (ACMUMptspp)
   N-Acetylmuramate [periplasm] + Phosphoenolpyruvate [cytosol] -> N-acetylmuramate 6-phosphate [cytosol] + Pyruvate [periplasm]

5. L-ascorbate transport via PEP:Pyr PTS (periplasm) (ASCBptspp)
   ascb-L [periplasm] + Phosphoenolpyruvate [cytosol] -> L-ascorbate-6-phosphate [cytosol] + Pyruvate [periplasm]

6. CO2 transporter via diffusion (periplasm) (CO2tpp)
   CO2 <-> CO2  (periplasm)

7. Fructose transport via PEP:Pyr PTS (f6p generating) (periplasm) (FRUpts2pp)
   D-Fructose [periplasm] + Phosphoenolpyruvate [cytosol] -> Pyruvate [periplasm] + D-Fructose 6-phosphate [periplasm]

8. Fructose-6-phosphate transport via phosphate antiport (periplasm) (F6Pt6_2pp)
   D-Fructose 6-phosphate + 2 Phosphate -> D-Fructose 6-phosphate + 2 Phosphate  (periplasm)

9. D-fructose transport via PEP:Pyr PTS (periplasm) (FRUptspp)
   D-Fructose [periplasm] + Phosphoenolpyruvate [cytosol] -> D-Fructose 1-phosphate [cytosol] + Pyruvate [periplasm]

10. Galactitol transport via PEP:Pyr PTS (periplasm) (GALTptspp)
   Galactitol [periplasm] + Phosphoenolpyruvate [cytosol] -> Pyruvate [periplasm] + Galactitol 1-phosphate [cytosol]

11. D-glucosamine transport via PEP:Pyr PTS (periplasm) (GAMptspp)
   D-Glucosamine [periplasm] + Phosphoenolpyruvate [cytosol] -> D-Glucosamine 6-phosphate [periplasm] + Pyruvate [periplasm]

12. D-Glucosamine 6-phosphate transport via phosphate antiport (periplasm) (GAM6Pt6_2pp)
   D-Glucosamine 6-phosphate + 2 Phosphate -> 2 Phosphate + D-Glucosamine 6-phosphate  (periplasm)

13. H2O transport via diffusion (periplasm) (H2Otpp)
   H2O <-> H2O  (periplasm)

14. _2-O-alpha-mannosyl-D-glycerate transport via PEP:Pyr PTS (periplasm) (MANGLYCptspp)
   2(alpha-D-Mannosyl)-D-glycerate [periplasm] + Phosphoenolpyruvate [cytosol] -> 2(alpha-D-Mannosyl-6-phosphate)-D-glycerate [cytosol] + Pyruvate [periplasm]

15. D-mannose transport via PEP:Pyr PTS (periplasm) (MANptspp)
   Phosphoenolpyruvate [cytosol] + D-Mannose [periplasm] -> D-Mannose 6-phosphate [periplasm] + Pyruvate [periplasm]

16. Mannose-6-phosphate transport via phosphate antiport (periplasm) (MAN6Pt6_2pp)
   D-Mannose 6-phosphate + 2 Phosphate -> 2 Phosphate + D-Mannose 6-phosphate  (periplasm)

17. mannitol transport via PEP:Pyr PTS (periplasm) (MNLptspp)
   D-Mannitol [periplasm] + Phosphoenolpyruvate [cytosol] -> D-Mannitol 1-phosphate [cytosol] + Pyruvate [periplasm]

18. D-sorbitol transport via PEP:Pyr PTS (periplasm) (SBTptspp)
   Phosphoenolpyruvate [cytosol] + sbt-D [periplasm] -> D-Sorbitol 6-phosphate [cytosol] + Pyruvate [periplasm]

19. sucrose transport via PEP:Pyr  (periplasm) (SUCptspp)
   Sucrose [periplasm] + Phosphoenolpyruvate [cytosol] -> Sucrose 6-phosphate [cytosol] + Pyruvate [periplasm]

20. thiol:disulfide reductase (DsbC) (TDSR1)
   fused thiol:disulfide interchange protein (reduced) [cytosol] + protein disulfide isomerase II (oxidized) [periplasm] -> fused thiol:disulfide interchange protein (oxidized) [cytosol] + protein disulfide isomerase II (reduced) [periplasm]

21. thiol:disulfide reductase (DsbG) (TDSR2)
   fused thiol:disulfide interchange protein (reduced) [cytosol] + periplasmic disulfide isomerase/thiol-disulphide oxidase (oxidized) [periplasm] -> periplasmic disulfide isomerase/thiol-disulphide oxidase (reduced) [periplasm] + fused thiol:disulfide interchange protein (oxidized) [cytosol]

22. trehalose transport via PEP:Pyr PTS (periplasm) (TREptspp), EC 2.7.1.69
   Trehalose [periplasm] + Phosphoenolpyruvate [cytosol] -> Pyruvate [periplasm] + alpha,alpha'-Trehalose 6-phosphate [cytosol]

23. _1,2 diacylglycerol transport via flipping (periplasm to cytoplasm, n-C12:0) (12DGR120tipp)
   1,2-Diacyl-sn-glycerol (didodecanoyl, n-C12:0) -> 1,2-Diacyl-sn-glycerol (didodecanoyl, n-C12:0)  (periplasm)

24. _1,2 diacylglycerol transport via flipping (periplasm to cytoplasm, n-C14:0) (12DGR140tipp)
   1,2-Diacyl-sn-glycerol (ditetradecanoyl, n-C14:0) -> 1,2-Diacyl-sn-glycerol (ditetradecanoyl, n-C14:0)  (periplasm)

25. _1,2 diacylglycerol transport via flipping (periplasm to cytoplasm, n-C14:1) (12DGR141tipp)
   1,2-Diacyl-sn-glycerol (ditetradec-7-enoyl, n-C14:1) -> 1,2-Diacyl-sn-glycerol (ditetradec-7-enoyl, n-C14:1)  (periplasm)

26. _1,2 diacylglycerol transport via flipping (periplasm to cytoplasm, n-C16:0) (12DGR160tipp)
   1,2-Diacyl-sn-glycerol (dihexadecanoyl, n-C16:0) -> 1,2-Diacyl-sn-glycerol (dihexadecanoyl, n-C16:0)  (periplasm)

27. _1,2 diacylglycerol transport via flipping (periplasm to cytoplasm, n-C16:1) (12DGR161tipp)
   1,2-Diacyl-sn-glycerol (dihexadec-9-enoyl, n-C16:1) -> 1,2-Diacyl-sn-glycerol (dihexadec-9-enoyl, n-C16:1)  (periplasm)

28. _1,2 diacylglycerol transport via flipping (periplasm to cytoplasm, n-C18:0) (12DGR180tipp)
   1,2-Diacyl-sn-glycerol (dioctadecanoyl, n-C18:0) -> 1,2-Diacyl-sn-glycerol (dioctadecanoyl, n-C18:0)  (periplasm)

29. _1,2 diacylglycerol transport via flipping (periplasm to cytoplasm, n-C18:1) (12DGR181tipp)
   1,2-Diacyl-sn-glycerol (dioctadec-11-enoyl, n-C18:1) -> 1,2-Diacyl-sn-glycerol (dioctadec-11-enoyl, n-C18:1)  (periplasm)

30. (R)-Propane-1,2-diol facilitated transport (periplasm) (12PPDRtpp)
   12ppd-R <-> 12ppd-R  (periplasm)

31. (S)-Propane-1,2-diol facilitated transport (periplasm) (12PPDStpp)
   12ppd-S <-> 12ppd-S  (periplasm)

32. _1,4-alpha-D-glucan transport via ABC system (periplasm) (14GLUCANabcpp)
   H2O [periplasm] + 1,4-alpha-D-glucan [periplasm] + ATP [cytosol] -> H+ [periplasm] + Phosphate [periplasm] + 1,4-alpha-D-glucan [periplasm] + ADP [cytosol]

33. _2,3-diaminopropionate transport in via proton symport (23DAPPAt2pp)
   H+ + 2,3-diaminopropionate -> 2,3-diaminopropionate + H+  (periplasm)

34. _2-Acyl-sn-glycero-3-phosphatidate (n-C12:0) transporter via facilitated diffusion (periplasm) (2AGPA120tipp)
   2-dodecanoyl-sn-glycerol 3-phosphate -> 2-dodecanoyl-sn-glycerol 3-phosphate  (periplasm)

35. _2-Acyl-sn-glycero-3-phosphatidate (n-C14:0) transporter via facilitated diffusion (periplasm) (2AGPA140tipp)
   2-tetradecanoyl-sn-glycerol 3-phosphate -> 2-tetradecanoyl-sn-glycerol 3-phosphate  (periplasm)

36. _2-Acyl-sn-glycero-3-phosphatidate (n-C14:1) transporter via facilitated diffusion (periplasm) (2AGPA141tipp)
   2-tetradec-7-enoyl-sn-glycerol 3-phosphate -> 2-tetradec-7-enoyl-sn-glycerol 3-phosphate  (periplasm)

37. _2-Acyl-sn-glycero-3-phosphatidate (n-C16:0) transporter via facilitated diffusion (periplasm) (2AGPA160tipp)
   2-hexadecanoyl-sn-glycerol 3-phosphate -> 2-hexadecanoyl-sn-glycerol 3-phosphate  (periplasm)

38. _2-Acyl-sn-glycero-3-phosphatidate (n-C16:1) transporter via facilitated diffusion (periplasm) (2AGPA161tipp)
   2-hexadec-9-enoyl-sn-glycerol 3-phosphate -> 2-hexadec-9-enoyl-sn-glycerol 3-phosphate  (periplasm)

39. _2-Acyl-sn-glycero-3-phosphatidate (n-C18:0) transporter via facilitated diffusion (periplasm) (2AGPA180tipp)
   2-octadecanoyl-sn-glycerol 3-phosphate -> 2-octadecanoyl-sn-glycerol 3-phosphate  (periplasm)

40. _2-Acyl-sn-glycero-3-phosphatidate (n-C18:1) transporter via facilitated diffusion (periplasm) (2AGPA181tipp)
   2-octadec-11-enoyl-sn-glycerol 3-phosphate -> 2-octadec-11-enoyl-sn-glycerol 3-phosphate  (periplasm)

41. _2-Acyl-sn-glycero-3-phosphoethanolamine (n-C12:0) transporter via facilitated diffusion (periplasm) (2AGPE120tipp)
   2-Acyl-sn-glycero-3-phosphoethanolamine (n-C12:0) -> 2-Acyl-sn-glycero-3-phosphoethanolamine (n-C12:0)  (periplasm)

42. _2-Acyl-sn-glycero-3-phosphoethanolamine (n-C14:0) transporter via facilitated diffusion (periplasm) (2AGPE140tipp)
   2-Acyl-sn-glycero-3-phosphoethanolamine (n-C14:0) -> 2-Acyl-sn-glycero-3-phosphoethanolamine (n-C14:0)  (periplasm)

43. _2-Acyl-sn-glycero-3-phosphoethanolamine (n-C14:1) transporter via facilitated diffusion (periplasm) (2AGPE141tipp)
   2-Acyl-sn-glycero-3-phosphoethanolamine (n-C14:1) -> 2-Acyl-sn-glycero-3-phosphoethanolamine (n-C14:1)  (periplasm)

44. _2-Acyl-sn-glycero-3-phosphoethanolamine (n-C16:0) transporter via facilitated diffusion (periplasm) (2AGPE160tipp)
   2-Acyl-sn-glycero-3-phosphoethanolamine (n-C16:0) -> 2-Acyl-sn-glycero-3-phosphoethanolamine (n-C16:0)  (periplasm)

45. _2-Acyl-sn-glycero-3-phosphoethanolamine (n-C16:1) transporter via facilitated diffusion (periplasm) (2AGPE161tipp)
   2-Acyl-sn-glycero-3-phosphoethanolamine (n-C16:1) -> 2-Acyl-sn-glycero-3-phosphoethanolamine (n-C16:1)  (periplasm)

46. _2-Acyl-sn-glycero-3-phosphoethanolamine (n-C18:0) transporter via facilitated diffusion (periplasm) (2AGPE180tipp)
   2-Acyl-sn-glycero-3-phosphoethanolamine (n-C18:0) -> 2-Acyl-sn-glycero-3-phosphoethanolamine (n-C18:0)  (periplasm)

47. _2-Acyl-sn-glycero-3-phosphoethanolamine (n-C18:1) transporter via facilitated diffusion (periplasm) (2AGPE181tipp)
   2-Acyl-sn-glycero-3-phosphoethanolamine (n-C18:1) -> 2-Acyl-sn-glycero-3-phosphoethanolamine (n-C18:1)  (periplasm)

48. _2-Acyl-sn-glycero-3-phosphoglycerol (n-C12:0) transporter via facilitated diffusion (periplasm) (2AGPG120tipp)
   2-Acyl-sn-glycero-3-phosphoglycerol (n-C12:0) -> 2-Acyl-sn-glycero-3-phosphoglycerol (n-C12:0)  (periplasm)

49. _2-Acyl-sn-glycero-3-phosphoglycerol (n-C14:0) transporter via facilitated diffusion (periplasm) (2AGPG140tipp)
   2-Acyl-sn-glycero-3-phosphoglycerol (n-C14:0) -> 2-Acyl-sn-glycero-3-phosphoglycerol (n-C14:0)  (periplasm)

50. _2-Acyl-sn-glycero-3-phosphoglycerol (n-C14:1) transporter via facilitated diffusion (periplasm) (2AGPG141tipp)
   2-Acyl-sn-glycero-3-phosphoglycerol (n-C14:1) -> 2-Acyl-sn-glycero-3-phosphoglycerol (n-C14:1)  (periplasm)

51. _2-Acyl-sn-glycero-3-phosphoglycerol (n-C16:0) transporter via facilitated diffusion (periplasm) (2AGPG160tipp)
   2-Acyl-sn-glycero-3-phosphoglycerol (n-C16:0) -> 2-Acyl-sn-glycero-3-phosphoglycerol (n-C16:0)  (periplasm)

52. _2-Acyl-sn-glycero-3-phosphoglycerol (n-C16:1) transporter via facilitated diffusion (periplasm) (2AGPG161tipp)
   2-Acyl-sn-glycero-3-phosphoglycerol (n-C16:1) -> 2-Acyl-sn-glycero-3-phosphoglycerol (n-C16:1)  (periplasm)

53. _2-Acyl-sn-glycero-3-phosphoglycerol (n-C18:0) transporter via facilitated diffusion (periplasm) (2AGPG180tipp)
   2-Acyl-sn-glycero-3-phosphoglycerol (n-C18:0) -> 2-Acyl-sn-glycero-3-phosphoglycerol (n-C18:0)  (periplasm)

54. _2-Acyl-sn-glycero-3-phosphoglycerol (n-C18:1) transporter via facilitated diffusion (periplasm) (2AGPG181tipp)
   2-Acyl-sn-glycero-3-phosphoglycerol (n-C18:1) -> 2-Acyl-sn-glycero-3-phosphoglycerol (n-C18:1)  (periplasm)

55. _5-Dehydro-D-gluconate transport via proton symport, reversible (periplasm) (5DGLCNt2rpp)
   H+ + 5-Dehydro-D-gluconate <-> H+ + 5-Dehydro-D-gluconate  (periplasm)

56. _4-aminobutyrate transport in via proton symport (periplasm) (ABUTt2pp)
   H+ + 4-Aminobutanoate -> H+ + 4-Aminobutanoate  (periplasm)

57. _4-aminobutyrate/glutamate antiport (periplasm) (GLUABUTt7pp)
   glu-L + 4-Aminobutanoate <-> glu-L + 4-Aminobutanoate  (periplasm)

58. L-glutamate transport via ABC system (periplasm) (GLUabcpp), EC 3.6.3.21
   glu-L [periplasm] + H2O [periplasm] + ATP [cytosol] -> glu-L [periplasm] + Phosphate [periplasm] + ADP [cytosol] + H+ [periplasm]

59. L-glutamate transport via proton symport, reversible (periplasm) (GLUt2rpp)
   H+ + glu-L <-> H+ + glu-L  (periplasm)

60. Na+/glutamate symport (periplasm) (GLUt4pp)
   Sodium + glu-L -> Sodium + glu-L  (periplasm)

61. acetoacetate transport via proton symport  (periplasm) (ACACt2pp)
   Acetoacetate + H+ <-> H+ + Acetoacetate  (periplasm)

62. acetaldehyde reversible transport (periplasm) (ACALDtpp)
   Acetaldehyde <-> Acetaldehyde  (periplasm)

63. N-acetylneuraminate proton symport (periplasm) (ACNAMt2pp)
   N-Acetylneuraminate + H+ -> N-Acetylneuraminate + H+  (periplasm)

64. O-Acetyl-L-serine export via facilitated transport (ACSERtpp)
   O-Acetyl-L-serine -> O-Acetyl-L-serine  (periplasm)

65. acetate reversible transport via proton symport (periplasm) (ACt2rpp)
   Acetate + H+ <-> H+ + Acetate  (periplasm)

66. Na+/Acetate symport (periplasm) (ACt4pp)
   Sodium + Acetate -> Acetate + Sodium  (periplasm)

67. adenine transport via proton symport (reversible) (periplasm) (ADEt2rpp)
   Adenine + H+ <-> Adenine + H+  (periplasm)

68. adenosine transport in via proton symport (periplasm) (ADNt2pp)
   H+ + Adenosine -> Adenosine + H+  (periplasm)

69. Adenosylcobalamin transport via ABC system (periplasm) (ADOCBLabcpp)
   Adenosylcobalamin [periplasm] + H2O [periplasm] + ATP [cytosol] -> Adenosylcobalamin [periplasm] + Phosphate [periplasm] + ADP [cytosol] + H+ [periplasm]

70. _2-oxoglutarate reversible transport via symport (periplasm) (AKGt2rpp)
   2-Oxoglutarate + H+ <-> H+ + 2-Oxoglutarate  (periplasm)

71. D-alanyl-D-alanine (DalaDala) transport via ABC system (periplasm) (ALAALAabcpp)
   D-Alanyl-D-alanine [periplasm] + H2O [periplasm] + ATP [cytosol] -> H+ [periplasm] + ADP [cytosol] + Phosphate [periplasm] + D-Alanyl-D-alanine [periplasm]

72. L-alanine transport via ABC system (periplasm) (ALAabcpp)
   H2O [periplasm] + ala-L [periplasm] + ATP [cytosol] -> H+ [periplasm] + Phosphate [periplasm] + ADP [cytosol] + ala-L [periplasm]

73. L-alanine transport in via proton symport (periplasm) (ALAt2pp)
   H+ + ala-L <-> ala-L + H+  (periplasm)

74. L-alanine transport in via sodium symport (periplasm) (ALAt4pp)
   ala-L + Sodium <-> ala-L + Sodium  (periplasm)

75. allantoin transport in via proton symport (periplasm) (ALLTNt2rpp)
   Allantoin + H+ <-> H+ + Allantoin  (periplasm)

76. D-allose transport via ABC system (periplasm) (ALLabcpp)
   H2O [periplasm] + all-D [periplasm] + ATP [cytosol] -> H+ [periplasm] + Phosphate [periplasm] + ADP [cytosol] + all-D [periplasm]

77. aerobactin transport via ABC system (periplasm) (ARBTNabcpp)
   arbtn-fe3 [periplasm] + H2O [periplasm] + ATP [cytosol] -> arbtn-fe3 [periplasm] + H+ [periplasm] + Phosphate [periplasm] + ADP [cytosol]

78. L-arabinose transport via ABC system (periplasm) (ARBabcpp), EC 3.6.3.17
   H2O [periplasm] + ATP [cytosol] + arab-L [periplasm] -> arab-L [periplasm] + H+ [periplasm] + ADP [cytosol] + Phosphate [periplasm]

79. L-arabinose transport via proton symport (periplasm) (ARBt2rpp)
   arab-L + H+ <-> arab-L + H+  (periplasm)

80. L-arabinose transport via proton antiport (periplasm) (ARBt3ipp)
   arab-L + H+ -> H+ + arab-L  (periplasm)

81. Arginine/agmatine antiport (periplasm) (ARGAGMt7pp)
   Agmatine + arg-L <-> arg-L + Agmatine  (periplasm)

82. arginine/ornithine antiporter (periplasm) (ARGORNt7pp)
   arg-L + Ornithine <-> arg-L + Ornithine  (periplasm)

83. L-arginine transport via ABC system (periplasm) (ARGabcpp), EC 3.6.3.21
   arg-L [periplasm] + H2O [periplasm] + ATP [cytosol] -> H+ [periplasm] + Phosphate [periplasm] + ADP [cytosol] + arg-L [periplasm]

84. L-arginine transport out via proton antiport (cytoplasm to periplasm) (ARGt3pp)
   H+ + arg-L -> H+ + arg-L  (periplasm)

85. ornithine transport via ABC system (periplasm) (ORNabcpp), EC 3.6.3.21
   Ornithine [periplasm] + H2O [periplasm] + ATP [cytosol] -> H+ [periplasm] + ADP [cytosol] + Phosphate [periplasm] + Ornithine [periplasm]

86. putrescine/ornithine antiporter (periplasm) (PTRCORNt7pp)
   Putrescine + Ornithine <-> Putrescine + Ornithine  (periplasm)

87. putrescine transport via ABC system (periplasm) (PTRCabcpp), EC 3.6.3.31
   H2O [periplasm] + Putrescine [periplasm] + ATP [cytosol] -> H+ [periplasm] + Phosphate [periplasm] + ADP [cytosol] + Putrescine [periplasm]

88. putrescine transport in via proton symport (PTRCt2pp)
   H+ + Putrescine -> H+ + Putrescine  (periplasm)

89. L-asparagine transport via ABC system (periplasm) (ASNabcpp)
   asn-L [periplasm] + H2O [periplasm] + ATP [cytosol] -> H+ [periplasm] + Phosphate [periplasm] + ADP [cytosol] + asn-L [periplasm]

90. L-asparagine reversible transport via proton symport (periplasm) (ASNt2rpp)
   H+ + asn-L <-> H+ + asn-L  (periplasm)

91. arsenite efflux via ATP hydrolysis (periplasm) (ASO3t8pp), EC 3.6.3.16
   arsenite [periplasm] + H2O [periplasm] + ATP [cytosol] -> H+ [periplasm] + Phosphate [periplasm] + ADP [cytosol] + arsenite [periplasm]

92. L-aspartate transport via ABC system (periplasm) (ASPabcpp), EC 3.6.3.21
   asp-L [periplasm] + H2O [periplasm] + ATP [cytosol] -> ADP [cytosol] + Phosphate [periplasm] + H+ [periplasm] + asp-L [periplasm]

93. Aspartate transport via proton symport (2 H) (periplasm) (ASPt2_2pp)
   asp-L + 2 H+ <-> 2 H+ + asp-L  (periplasm)

94. L-asparate transport via proton symport (3 H) (periplasm) (ASPt2_3pp)
   asp-L + 3 H+ -> 3 H+ + asp-L  (periplasm)

95. L-aspartate transport in via proton symport (periplasm) (ASPt2pp)
   asp-L + H+ <-> H+ + asp-L  (periplasm)

96. beta-alanine transport in via proton symport (periplasm) (BALAt2pp)
   H+ + ala-B -> ala-B + H+  (periplasm)

97. butanesulfonate transport via ABC system (periplasm) (BUTSO3abcpp)
   H2O [periplasm] + ATP [cytosol] + butanesulfonate [periplasm] -> butanesulfonate [periplasm] + H+ [periplasm] + ADP [cytosol] + Phosphate [periplasm]

98. Butyrate transport via proton symport, reversible (periplasm) (BUTt2rpp)
   Butyrate (n-C4:0) + H+ <-> H+ + Butyrate (n-C4:0)  (periplasm)

99. Lysine/Cadaverine antiporter (periplasm) (CADVtpp)
   lys-L + H+ + 1,5-Diaminopentane -> 1,5-Diaminopentane + lys-L + H+  (periplasm)

100. L-lysine transport via ABC system (periplasm) (LYSabcpp), EC 3.6.3.21
   lys-L [periplasm] + H2O [periplasm] + ATP [cytosol] -> lys-L [periplasm] + Phosphate [periplasm] + ADP [cytosol] + H+ [periplasm]

101. L-lysine transport in via proton symport (periplasm) (LYSt2pp)
   H+ + lys-L -> H+ + lys-L  (periplasm)

102. L-lysine transport out via proton antiport (cytoplasm to periplasm) (LYSt3pp)
   lys-L + H+ -> H+ + lys-L  (periplasm)

103. Cobinamide transport via ABC system (uptake, periplasm) (CBIuabcpp), EC 3.6.3.33
   H2O [periplasm] + ATP [cytosol] + Cobinamide [periplasm] -> Cobinamide [periplasm] + H+ [periplasm] + ADP [cytosol] + Phosphate [periplasm]

104. Cob(1)alamin transport via ABC system (periplasm) (CBL1abcpp), EC 3.6.3.33
   Cob(I)alamin [periplasm] + H2O [periplasm] + ATP [cytosol] -> H+ [periplasm] + ADP [cytosol] + Phosphate [periplasm] + Cob(I)alamin [periplasm]

105. L-Cysteinylglycine (Cys-Gly) transport via ABC system (periplasm) (CGLYabcpp)
   H2O [periplasm] + Cys-Gly [periplasm] + ATP [cytosol] -> H+ [periplasm] + Phosphate [periplasm] + ADP [cytosol] + Cys-Gly [periplasm]

106. choline transport via ABC system (periplasm) (CHLabcpp)
   H2O [periplasm] + ATP [cytosol] + Choline [periplasm] -> H+ [periplasm] + Phosphate [periplasm] + ADP [cytosol] + Choline [periplasm]

107. choline transport via proton symport (periplasm) (CHLt2pp)
   Choline + H+ -> H+ + Choline  (periplasm)

108. Citrate transport via succinate antiport (periplasm) (CITt7pp)
   Succinate + Citrate -> Succinate + Citrate  (periplasm)

109. succinate transport via proton symport (2 H) (periplasm) (SUCCt2_2pp)
   Succinate + 2 H+ -> Succinate + 2 H+  (periplasm)

110. Succintate transport via proton symport (3 H) (periplasm) (SUCCt2_3pp)
   Succinate + 3 H+ -> Succinate + 3 H+  (periplasm)

111. succinate transport out via proton antiport (periplasm) (SUCCt3pp)
   Succinate + H+ -> H+ + Succinate  (periplasm)

112. succinate:fumarate antiporter (periplasm) (SUCFUMtpp)
   Succinate + Fumarate <-> Succinate + Fumarate  (periplasm)

113. Fumarate transport via proton symport (2 H) (periplasm) (FUMt2_2pp)
   Fumarate + 2 H+ -> Fumarate + 2 H+  (periplasm)

114. Fumarate transport via proton symport (3 H) (periplasm) (FUMt2_3pp)
   Fumarate + 3 H+ -> Fumarate + 3 H+  (periplasm)

115. Tartrate/succinate antiporter (periplasm) (TARTRt7pp)
   tartr-L + Succinate <-> Succinate + tartr-L  (periplasm)

116. coprogen transport via ABC system (periplasm) (CPGNabcpp)
   coprogen [periplasm] + H2O [periplasm] + ATP [cytosol] -> H+ [periplasm] + ADP [cytosol] + Phosphate [periplasm] + coprogen [periplasm]

117. D-carnitine transport via ABC system (periplasm) (CRNDabcpp)
   crn-D [periplasm] + H2O [periplasm] + ATP [cytosol] -> H+ [periplasm] + Phosphate [periplasm] + ADP [cytosol] + crn-D [periplasm]

118. D-carnitine outward transport (H+ antiport) (CRNDt2rpp)
   crn-D + H+ <-> crn-D + H+  (periplasm)

119. L-carnitine/D-carnitine antiporter (periplasm) (CRNt8pp)
   L-Carnitine + crn-D -> crn-D + L-Carnitine  (periplasm)

120. L-carnitine transport via ABC system (periplasm) (CRNabcpp)
   H2O [periplasm] + ATP [cytosol] + L-Carnitine [periplasm] -> H+ [periplasm] + ADP [cytosol] + Phosphate [periplasm] + L-Carnitine [periplasm]

121. L-carnitine outward transport (H+ antiport) (CRNt2rpp)
   H+ + L-Carnitine <-> H+ + L-Carnitine  (periplasm)

122. Carnitine/butyrobetaine antiporter (periplasm) (CRNt7pp)
   L-Carnitine + gamma-butyrobetaine -> L-Carnitine + gamma-butyrobetaine  (periplasm)

123. cytosine transport in via proton symport (periplasm) (CSNt2pp)
   H+ + Cytosine -> Cytosine + H+  (periplasm)

124. crotonobetaine transport via ABC system (periplasm) (CTBTabcpp)
   H2O [periplasm] + crotonobetaine [periplasm] + ATP [cytosol] -> crotonobetaine [periplasm] + H+ [periplasm] + Phosphate [periplasm] + ADP [cytosol]

125. cronobetaine outward transport (H+ antiport) (CTBTt2rpp)
   crotonobetaine + H+ <-> crotonobetaine + H+  (periplasm)

126. Cyanate transport via proton symport (periplasm) (CYNTt2pp)
   H+ + Cyanate -> H+ + Cyanate  (periplasm)

127. D-cysteine uptake via ABC system (periplasm) (CYSDabcpp)
   H2O [periplasm] + cys-D [periplasm] + ATP [cytosol] -> H+ [periplasm] + Phosphate [periplasm] + ADP [cytosol] + cys-D [periplasm]

128. L-cysteine export via ABC system (cytoplasm to periplasm) (CYSabc2pp), EC 3.6.3.21
   H2O [periplasm] + ATP [cytosol] + cys-L [periplasm] -> cys-L [periplasm] + Phosphate [periplasm] + ADP [cytosol] + H+ [periplasm]

129. L-cysteine uptake via ABC system (periplasm) (CYSabcpp), EC 3.6.3.21
   cys-L [periplasm] + H2O [periplasm] + ATP [cytosol] -> ADP [cytosol] + Phosphate [periplasm] + H+ [periplasm] + cys-L [periplasm]

130. L-cysteine export via facilitated transport (CYStpp)
   cys-L -> cys-L  (periplasm)

131. cytidine transport in via proton symport (periplasm) (CYTDt2pp)
   H+ + Cytidine -> H+ + Cytidine  (periplasm)

132. deoxyadenosine transport in via proton symport (periplasm) (DADNt2pp)
   dad-2 + H+ -> dad-2 + H+  (periplasm)

133. D-alanine transport in via proton symport (periplasm) (DALAt2pp)
   ala-D + H+ -> ala-D + H+  (periplasm)

134. M-diaminopimelic acid ABC transport (periplasm) (DAPabcpp)
   26dap-M [periplasm] + H2O [periplasm] + ATP [cytosol] -> H+ [periplasm] + ADP [cytosol] + Phosphate [periplasm] + 26dap-M [periplasm]

135. deoxycytidine transport in via proton symport (periplasm) (DCYTt2pp)
   Deoxycytidine + H+ -> Deoxycytidine + H+  (periplasm)

136. _2-dehydro-3-deoxy-D-gluconate transport via proton symport, reversible (periplasm) (DDGLCNt2rpp)
   2-Dehydro-3-deoxy-D-gluconate + H+ <-> H+ + 2-Dehydro-3-deoxy-D-gluconate  (periplasm)

137. deoxyguanosine transport in via proton symport (periplasm) (DGSNt2pp)
   Deoxyguanosine + H+ -> Deoxyguanosine + H+  (periplasm)

138. Dihydroxyacetone transport via facilitated diffusion (periplasm) (DHAtpp)
   Dihydroxyacetone <-> Dihydroxyacetone  (periplasm)

139. deoxyinosine transport in via proton symport (periplasm) (DINSt2pp)
   Deoxyinosine + H+ -> H+ + Deoxyinosine  (periplasm)

140. D-serine transport in via proton symport (periplasm) (DSERt2pp)
   ser-D + H+ -> ser-D + H+  (periplasm)

141. deoxyuridine transport in via proton symport (periplasm) (DURIt2pp)
   H+ + Deoxyuridine -> Deoxyuridine + H+  (periplasm)

142. ethanolamine transport in via proton symport (ETHAt2pp)
   Ethanolamine + H+ -> H+ + Ethanolamine  (periplasm)

143. ethanesulfonate transport via ABC system (periplasm) (ETHSO3abcpp)
   H2O [periplasm] + ATP [cytosol] + ethanesulfonate [periplasm] -> H+ [periplasm] + ADP [cytosol] + Phosphate [periplasm] + ethanesulfonate [periplasm]

144. ethanol reversible transport via proton symport (periplasm) (ETOHt2rpp)
   Ethanol + H+ <-> H+ + Ethanol  (periplasm)

145. formaldehyde transport via diffusion (periplasm) (FALDtpp)
   Formaldehyde <-> Formaldehyde  (periplasm)

146. enterochelin transport (secretion) (FEENTERtpp)
   H+ + Enterochelin -> Enterochelin + H+  (periplasm)

147. formate transport via proton symport (uptake only, periplasm) (FORt2pp)
   Formate + H+ -> Formate + H+  (periplasm)

148. formate transport via diffusion (cytoplasm to periplasm) (FORtppi)
   Formate -> Formate  (periplasm)

149. Fructoselysine transport via proton symport (periplasm) (FRULYSt2pp)
   fructoselysine + H+ -> fructoselysine + H+  (periplasm)

150. D-fructuronate transport via proton symport, reversible (periplasm) (FRUURt2rpp)
   H+ + D-Fructuronate <-> D-Fructuronate + H+  (periplasm)

151. L-fucose transport via proton symport (periplasm) (FUCtpp)
   H+ + fuc-L <-> H+ + fuc-L  (periplasm)

152. sn-glycerol-3-phosphocholine transport via ABC system (periplasm) (G3PCabcpp)
   sn-Glycero-3-phosphocholine [periplasm] + H2O [periplasm] + ATP [cytosol] -> H+ [periplasm] + ADP [cytosol] + Phosphate [periplasm] + sn-Glycero-3-phosphocholine [periplasm]

153. sn-glycerol-3-phosphoethanolamine transport via ABC system (periplasm) (G3PEabcpp)
   H2O [periplasm] + sn-Glycero-3-phosphoethanolamine [periplasm] + ATP [cytosol] -> H+ [periplasm] + Phosphate [periplasm] + ADP [cytosol] + sn-Glycero-3-phosphoethanolamine [periplasm]

154. sn-glycerol-3-phosphoglycerol transport via ABC system (periplasm) (G3PGabcpp)
   H2O [periplasm] + ATP [cytosol] + Glycerophosphoglycerol [periplasm] -> H+ [periplasm] + ADP [cytosol] + Phosphate [periplasm] + Glycerophosphoglycerol [periplasm]

155. sn-glycerol-3-phosphoethanolamine transport via ABC system (periplasm) (G3PIabcpp)
   sn-Glycero-3-phospho-1-inositol [periplasm] + H2O [periplasm] + ATP [cytosol] -> sn-Glycero-3-phospho-1-inositol [periplasm] + Phosphate [periplasm] + ADP [cytosol] + H+ [periplasm]